Cardiolipin Biosynthesis CL(14:0/18:0/20:3(5Z,8Z,11Z)/20:4(8Z,11Z,14Z,17Z)) (SMP0083057, PW084075)

Organism: Caenorhabditis elegans
Category: Metabolic

Summary
Cardiolipin (CL) is an important component of the inner mitochondrial membrane where it constitutes about 20% of the total lipid composition. It is essential for the optimal function of numerous enzymes that are involved in mitochondrial energy metabolism (Wikipedia). Cardiolipin biosynthesis occurs mainly in the mitochondria, but there also exists an alternative synthesis route for CDP-diacylglycerol that takes place in the endoplasmic reticulum. This second route may supplement this pathway. All membrane-localized enzymes are coloured dark green in the image. First, dihydroxyacetone phosphate (or glycerone phosphate) from glycolysis is used by the cytosolic enzyme glycerol-3-phosphate dehydrogenase [NAD(+)] to synthesize sn-glycerol 3-phosphate. Second, the mitochondrial outer membrane enzyme glycerol-3-phosphate acyltransferase esterifies an acyl-group to the sn-1 position of sn-glycerol 3-phosphate to form 1-acyl-sn-glycerol 3-phosphate (lysophosphatidic acid or LPA). Third, the enzyme 1-acyl-sn-glycerol-3-phosphate acyltransferase converts LPA into phosphatidic acid (PA or 1,2-diacyl-sn-glycerol 3-phosphate) by esterifying an acyl-group to the sn-2 position of the glycerol backbone. PA is then transferred to the inner mitochondrial membrane to continue cardiolipin synthesis. Fourth, magnesium-dependent phosphatidate cytidylyltransferase catalyzes the conversion of PA into CDP-diacylglycerol. Fifth, CDP-diacylglycerol--glycerol-3-phosphate 3-phosphatidyltransferase synthesizes phosphatidylglycerophosphate (PGP). Sixth, phosphatidylglycerophosphatase and protein-tyrosine phosphatase dephosphorylates PGP to form phosphatidylglycerol (PG). Last, cardiolipin synthase catalyzes the synthesis of cardiolipin by transferring a phosphatidyl group from a second CDP-diacylglycerol to PG.

Proteins
Probable glycerol-3-phosphate dehydrogenase 2 (gpdh-2, P34517); Probable cardiolipin synthase (CMP-forming) (crls-1, O01916); Uncharacterized protein (F13D11.3, Q19388); CDP-diacylglycerol--glycerol-3-phosphate 3-phosphatidyltransferase (pgs-1, Q9BL79); Phosphatidate cytidylyltransferase (cdgs-1, P53439); Putative 1-acyl-sn-glycerol-3-phosphate acyltransferase acl-1 (acl-1, Q93841); Probable glycerol-3-phosphate acyltransferase, mitochondrial (acl-6, Q22949)

Metabolites
CDP-DG(14:0/18:0); CDP-DG(20:3(5Z,8Z,11Z)/20:4(8Z,11Z,14Z,17Z)); CL(14:0/18:0/20:3(5Z,8Z,11Z)/20:4(8Z,11Z,14Z,17Z)); Coenzyme A; Cytidine monophosphate; Cytidine triphosphate; Dihydroxyacetone phosphate; Glycerol 3-phosphate; Hydrogen Ion; LPA(14:0/0:0); NAD; NADH; PA(14:0/18:0); PG(14:0/18:0); PGP(14:0/18:0); Phosphate; Pyrophosphate; Stearoyl-CoA; Tetradecanoyl-CoA; Water

Reactions and transport
1. NADH + Dihydroxyacetone phosphate + Hydrogen Ion => NAD + Glycerol 3-phosphate; catalysed by Glycerol-3-phosphate dehydrogenase [NAD(+)], cytoplasmic (gpdh-2)
2. Tetradecanoyl-CoA + Glycerol 3-phosphate => Coenzyme A + LPA(14:0/0:0); catalysed by Probable glycerol-3-phosphate acyltransferase, mitochondrial (acl-6)
3. Stearoyl-CoA + LPA(14:0/0:0) => Coenzyme A + PA(14:0/18:0); catalysed by Putative 1-acyl-sn-glycerol-3-phosphate acyltransferase acl-1 (acl-1)
4. Transport: PA(14:0/18:0) [Mitochondrial Outer Membrane] => PA(14:0/18:0) [Mitochondrial Inner Membrane]
5. Cytidine triphosphate + PA(14:0/18:0) => CDP-DG(14:0/18:0) + Pyrophosphate; catalysed by Phosphatidate cytidylyltransferase (cdgs-1); EC 2.7.7.41
6. CDP-DG(14:0/18:0) + Glycerol 3-phosphate => Cytidine monophosphate + PGP(14:0/18:0); catalysed by CDP-diacylglycerol--glycerol-3-phosphate 3-phosphatidyltransferase (pgs-1); EC 2.7.8.5
7. Water + PGP(14:0/18:0) => PG(14:0/18:0) + Phosphate; catalysed by Uncharacterized protein (F13D11.3)
8. CDP-DG(20:3(5Z,8Z,11Z)/20:4(8Z,11Z,14Z,17Z)) + PG(14:0/18:0) => Cytidine monophosphate + CL(14:0/18:0/20:3(5Z,8Z,11Z)/20:4(8Z,11Z,14Z,17Z)); catalysed by Probable cardiolipin synthase (CMP-forming) (crls-1)

Linked pathways
Glycolysis via Dihydroxyacetone phosphate